One subsystem of 1263760.3 (emmamglass/Bacterial_Pathogens_GENRE_Database), a genome-scale metabolic model of Mycoplasmoides pneumoniae 85138: 7 reactions and 10 genes.
The model file names no subsystems; reactions are grouped by the subsystem or pathway that their identifiers have in BiGG, VMH, KEGG or MetaCyc, so a group may be only a fragment of its pathway.
The model names genes by KEGG entries, such as dat:HRM2_08670. These are probably homologs, not this organism's own genes.

reaction | equation | compartment | EC | gene rule | PMID
Protein-N(pai)-phosphohistidine:sugar N(pai)-phosphotransferase | D-Mannitol + Protein N-pros-phosphohistidine ⇌ Protein histidine + 1-O-phosphonato-D-mannitol | cytosol | 2.7.1.69 | dat:HRM2_08670 or mpn:MPN651 or mhs:MOS_199 or mpn:MPN653 | -
Protein-N(pai)-phosphohistidine:sugar N(pai)-phosphotransferase | D-Fructose + Protein N-pros-phosphohistidine ⇌ D-fructose-1-phosphate + Protein histidine | cytosol | 2.7.1.69 | mpn:MPN078 | -
D-Fructose 1-phosphate D-glyceraldehyde-3-phosphate-lyase | D-fructose-1-phosphate ⇌ D-Glyceraldehyde + Glycerone-phosphate | cytosol | 4.1.2.13 | mpn:MPN025 | -
Fructose-1-Phosphate Kinase | ATP + D-fructose-1-phosphate ⇌ ADP + H+ + D-fructose-1,6-bisphosphate | cytosol | 2.7.1.56 | mpn:MPN079 | -
D-Mannose 6-phosphate 1,6-phosphomutase | D-Mannose1-phosphate ⇌ D-mannose-6-phosphate | cytosol | 5.4.2.8 | mpn:MPN066 | -
D-Allose-6-Phosphate Aldose-Ketose-Isomerase | D-Allose 6-phosphate ⇌ Allulose 6-phosphate | cytosol | 5.3.1.- | mpn:MPN595 | -
D-Mannitol-1-Phosphate:Nad+ 5-Oxidoreductase | D-mannitol-1-phosphate + NAD ⇌ NADH + H+ + 6-O-phosphonato-beta-D-fructofuranose | cytosol | 1.1.1.140 | mpn:MPN652 | -

Genes: dat:HRM2_08670, mpn:MPN651, mhs:MOS_199, mpn:MPN653, mpn:MPN066, mpn:MPN595, mpn:MPN025, mpn:MPN652, mpn:MPN079, mpn:MPN078

Subsystem: Fructose and mannose metabolism